PJ (cumbof/muODE): vancomycin resistance II
Organism: an organism or community that the file does not name
5 reactions and 3 genes.

1. glutamine racemase, EC 5.1.1.10, 5.1.1.1
   L-Glutamine <-> D-Glutamine  (cytosol)
   Genes: CP102285_1_1215 or CP102285_1_2562 or CP102285_1_2887
   KEGG R00579; MetaNetX MNXR106589

2. serine racemase, EC 5.1.1.10, 5.1.1.1
   L-Serine <-> D-Serine  (cytosol)
   Genes: CP102285_1_1215 or CP102285_1_2562 or CP102285_1_2887
   KEGG R00589; MetaNetX MNXR104348

3. ornithine racemase, EC 5.1.1.10, 5.1.1.1
   Ornithine <-> D-Ornithine  (cytosol)
   Genes: CP102285_1_1215 or CP102285_1_2562 or CP102285_1_2887
   KEGG R00672; MetaNetX MNXR106636

4. 2-Amino-3-mercaptopropionic acid racemase, EC 5.1.1.10, 5.1.1.1
   L-Cysteine <-> D-Cysteine  (cytosol)
   Genes: CP102285_1_1215 or CP102285_1_2562 or CP102285_1_2887
   KEGG R00903; MetaNetX MNXR106740

5. amino-acid racemase, EC 5.1.1.10, 5.1.1.1
   L-Amino acid <-> D-Amino acid  (cytosol)
   Genes: CP102285_1_1215 or CP102285_1_2562 or CP102285_1_2887
   KEGG R01265; MetaNetX MNXR106895